The Consensus Genome-Scale Metabolic Model of Yeast (hongzhonglu/digital_cell_course): Porphyrin and chlorophyll metabolism
Organism: Saccharomyces cerevisiae S288C
11 reactions and 13 genes.

1. 5-aminolevulinate synthase (r_0081), EC 2.3.1.37
   H+ + L-glycine + succinyl-CoA → 5-aminolevulinate + carbon dioxide + coenzyme A  (mitochondrion)
   Genes: HEM1 [YDR232W]

2. porphobilinogen synthase (r_0935), EC 4.2.1.24
   2 5-aminolevulinate → H+ + 2 H2O + porphobilinogen  (cytoplasm)
   Genes: HEM2 [YGL040C]

3. hydroxymethylbilane synthase (r_0557), EC 2.5.1.61
   H2O + 4 porphobilinogen → 4 ammonium + preuroporphyrinogen  (cytoplasm)
   Genes: HEM3 [YDL205C]

4. uroporphyrinogen-III synthase (r_1083), EC 4.2.1.75
   preuroporphyrinogen → H2O + uroporphyrinogen III  (cytoplasm)
   Genes: HEM4 [YOR278W]

5. uroporphyrinogen decarboxylase (uroporphyrinogen III) (r_1081), EC 4.1.1.37
   4 H+ + uroporphyrinogen III → 4 carbon dioxide + coproporphyrinogen III  (cytoplasm)
   Genes: HEM12 [YDR047W]

6. coproporphyrinogen oxidase (O2 required) (r_0304), EC 1.3.3.3
   coproporphyrinogen III + 2 H+ + oxygen → 2 carbon dioxide + 2 H2O + protoporphyrinogen  (cytoplasm)
   Genes: HEM13 [YDR044W]

7. protoporphyrinogen oxidase (r_0942), EC 1.3.3.4
   3 oxygen + 2 protoporphyrinogen → 6 H2O + 2 protoporphyrin  (mitochondrion)
   Genes: HEM14 [YER014W]

8. ferrochelatase (r_0436), EC 4.99.1.1
   iron(2+) + protoporphyrin → ferroheme b + 2 H+  (mitochondrion)
   Genes: HEM15 [YOR176W]

9. Heme O synthase (r_0531), EC 2.5.1.-
   farnesyl diphosphate + ferroheme b + H2O → diphosphate + heme o  (mitochondrion)
   Genes: COX10 [YPL172C]
   Evidence: PMID 11788607

10. heme O monooxygenase (r_0530), EC 1.18.1.6
   heme o + NADH + oxygen → H2O + heme a + NAD  (mitochondrion)
   Genes: COX15 [YER141W] or (ARH1 [YDR376W] and YAH1 [YPL252C])
   Evidence: PMID 11788607

11. Fe(II):oxygen oxidoreductase; Fe2+:oxygen oxidoreductase (r_4217), EC 1.16.3.1
   4 H+ + 4 iron(2+) + oxygen ⇌ 2 H2O + 4 iron(3+)  (mitochondrion)
   Genes: YFH1 [YDL120W]
   Note: added after new annotation (PR #142)